One subsystem of GCA_002959915.1 (dienerlab/2026_strain_course), a genome-scale metabolic model of an organism or community that the file does not name: 16 reactions and 5 genes.

- Phosphate + Adenosine <-> Ribose 1-phosphate + Adenine in the cytosol. Adenosine:phosphate alpha-D-ribosyltransferase (EC 2.4.2.1), encoded by PPDE01000008_1_346. KEGG R01561; MetaNetX MNXR103343.
- Phosphate + Deoxyadenosine <-> Adenine + deoxyribose-1-phosphate in the cytosol. Deoxyadenosine:orthophosphate ribosyltransferase (EC 2.4.2.1), encoded by PPDE01000008_1_346. KEGG R02557; MetaNetX MNXR103344.
- Phosphate + Deoxyguanosine <-> Guanine + deoxyribose-1-phosphate in the cytosol. Deoxyguanosine:orthophosphate ribosyltransferase (EC 2.4.2.2, 2.4.2.4), encoded by PPDE01000001_1_157 or PPDE01000008_1_346. KEGG R01969; MetaNetX MNXR103346.
- Phosphate + Guanosine <-> Ribose 1-phosphate + Guanine in the cytosol. guanosine:phosphate alpha-D-ribosyltransferase (EC 2.4.2.1), encoded by PPDE01000008_1_346. KEGG R02147; MetaNetX MNXR103345.
- Phosphate + Inosine <-> Ribose 1-phosphate + HYXN in the cytosol. inosine:phosphate alpha-D-ribosyltransferase (EC 2.4.2.1), encoded by PPDE01000008_1_346. KEGG R01863; MetaNetX MNXR103347.
- Phosphate + Deoxyinosine <-> deoxyribose-1-phosphate + HYXN in the cytosol. Deoxyinosine:orthophosphate ribosyltransferase (EC 2.4.2.2, 2.4.2.4), encoded by PPDE01000001_1_157 or PPDE01000008_1_346. KEGG R02748; MetaNetX MNXR103348.
- Phosphate + Deoxyuridine <-> Uracil + deoxyribose-1-phosphate in the cytosol. deoxyuridine:orthophosphate 2-deoxy-D-ribosyltransferase (EC 2.4.2.2, 2.4.2.4), encoded by PPDE01000001_1_157 or PPDE01000008_1_346. KEGG R02484; MetaNetX MNXR97818.
- Phosphate + Nebularine <-> Ribose 1-phosphate + Purine in the cytosol. purine-nucleoside:phosphate ribosyltransferase (EC 2.4.2.1), encoded by PPDE01000008_1_346. KEGG R08368; MetaNetX MNXR103350.
- NAD + 1,2-Ethanediol <-> H+ + NADH + Glycolaldehyde in the cytosol. 1,2-Ethanediol:NAD+ oxidoreductase (EC 1.1.1.77), encoded by PPDE01000009_1_109. KEGG R01781; MetaNetX MNXR107167.
- NAD + 1,2-Propanediol <-> H+ + NADH + L-Lactaldehyde in the cytosol. Propane-1,2-diol:NAD+ oxidoreductase (EC 1.1.1.77), encoded by PPDE01000009_1_109. KEGG R02257; MetaNetX MNXR107413.
- NAD + (2S)-propane-1,2-diol <-> H+ + NADH + L-Lactaldehyde in the cytosol. (S)-Propane-1,2-diol:NAD+ oxidoreductase (EC 1.1.1.77), encoded by PPDE01000009_1_109.
- Phosphate + N-Ribosylnicotinamide -> H+ + Ribose 1-phosphate + Nicotinamide in the cytosol. N-Ribosylnicotinamide:orthophosphate ribosyltransferase (EC 2.4.2.1), encoded by PPDE01000008_1_346. KEGG R02294; MetaNetX MNXR103048.
- Phosphate + Nicotinate D-ribonucleoside -> H+ + Ribose 1-phosphate + Niacin in the cytosol. Nicotinate D-ribonucleoside:orthophosphate ribosyltransferase (EC 2.4.2.1), encoded by PPDE01000008_1_346. KEGG R02295; MetaNetX MNXR102011.
- Phosphate + Xanthosine -> Ribose 1-phosphate + XAN in the cytosol. Xanthosine:orthophosphate ribosyltransferase (EC 2.4.2.1), encoded by PPDE01000008_1_346. KEGG R02297; MetaNetX MNXR103349.
- NAD + (R)-1,2-Propanediol <-> H+ + NADH + D-Lactaldehyde in the cytosol. (R)-Propane-1,2-diol:NAD+ oxidoreductase (EC 1.1.1.77), encoded by PPDE01000009_1_109. KEGG R03080; MetaNetX MNXR95713.
- Ribose 1,5-bisphosphate <-> 2 H+ + D-Ribulose 1,5-bisphosphate in the cytosol. ribose 1,5-bisphosphate isomerase (EC 5.3.1.29), encoded by PPDE01000001_1_63 or PPDE01000008_1_225. KEGG R10555; MetaNetX MNXR103436.

Genes: PPDE01000008_1_346, PPDE01000009_1_109, PPDE01000001_1_157, PPDE01000001_1_63, PPDE01000008_1_225

Subsystem: PWY-8440